One subsystem of Path2Models BMID000000141955, a genome-scale metabolic model of Helicobacter hepaticus (strain ATCC 51449 / 3B1): 5 reactions and 2 genes.
The model assigns no subsystems; reactions are grouped by the KEGG pathway of their KEGG reaction, so a group may be only a fragment of its pathway. Arrows are two-way because the pipeline did not curate directions.

reaction | equation | compartment | EC | gene rule | PMID
L-tryptophan:oxygen 2-oxidoreductase (decarboxylating) | dioxygen + L-tryptophan zwitterion <-> CO(2) + H2O + indole-3-acetamide | intracellular | 1.13.12.3 | - | -
Indole-3-acetamide hydro-lyase | indole-3-acetamide <-> indole-3-acetonitrile + H2O | intracellular | 4.2.1.84 | - | -
Indole-3-acetamide amidohydrolase | H2O + indole-3-acetamide <-> NH4(+) + indole-3-acetate | intracellular | 3.5.1.4 | MetaCyc_GHUA_722_MONOMER | -
R04293 | H2O + quinolinate(2-) <-> cis,cis-2-amino-3-(3-oxoprop-1-enyl)but-2-enedioate | intracellular | - | - | -
indole-3-ethanol:NADP+ oxidoreductase | H(+) + indole-3-acetaldehyde + NADPH <-> tryptophol + NADP(+) | intracellular | 1.1.1.-, 1.1.1.191, 1.1.1.2 | MetaCyc_GHUA_1202_MONOMER | -

Genes: MetaCyc_GHUA_722_MONOMER, MetaCyc_GHUA_1202_MONOMER

Subsystem: Tryptophan metabolism